One subsystem of Lactobacillus rhamnosus strain Lrh6 (Tjmoutinho/Lactobacillus), a genome-scale metabolic model of Lacticaseibacillus rhamnosus: 3 reactions and 2 genes.
The model file names no subsystems; reactions are grouped by the subsystem or pathway that their identifiers have in BiGG, VMH, KEGG or MetaCyc, so a group may be only a fragment of its pathway.

1. 4-hydroxy-5-phenyltetrahydro-1,3-oxazin-2-one:NAD+ oxidoreductase, EC 1.1.1.1
   NAD + 4-Hydroxy-5-phenyltetrahydro-1,3-oxazin-2-one <=> NADH + H+ + 5-Phenyl-1,3-oxazinane-2,4-dione  (cytosol)
   Genes: 47715_._153_._peg_._1481 or 47715_._153_._peg_._302

2. alcophosphamide:NAD+ oxidoreductase, EC 1.1.1.1
   NADH + H+ + Aldophosphamide <=> NAD + Alcophosphamide  (cytosol)
   Genes: 47715_._153_._peg_._1481 or 47715_._153_._peg_._302

3. 2-phenyl-1,3-propanediol monocarbamate:NAD+ oxidoreductase, EC 1.1.1.1
   NAD + 2-Phenyl-1,3-propanediol monocarbamate <=> NADH + H+ + 3-Carbamoyl-2-phenylpropionaldehyde  (cytosol)
   Genes: 47715_._153_._peg_._1481 or 47715_._153_._peg_._302

Subsystem: Drug metabolism - cytochrome P450